One subsystem of JB_bin_30_pep (JianfengLiu1/Biohydrogen_GEMs_iMeta), a genome-scale metabolic model of an organism or community that the file does not name: 9 reactions and 4 genes.
The model file names no subsystems; reactions are grouped by the subsystem or pathway that their identifiers have in BiGG, VMH, KEGG or MetaCyc, so a group may be only a fragment of its pathway.

- Acetyl-CoA + Decanoyl CoA <-> 3-Oxododecanoyl-CoA + Coenzyme A in the cytosol. Acetyl CoA C acyltransferase  decanoyl CoA (EC 2.3.1.16), no gene assigned.
- Acetyl-CoA + Dodecanoyl CoA n C120CoA <-> 3-Oxotetradecanoyl-CoA + Coenzyme A in the cytosol. Acetyl CoA C acyltransferase  dodecanoyl CoA, no gene assigned.
- 2 2-Methylbutanoyl-CoA + O2 -> 2 Trans-2-Methylbut-2-enoyl-CoA + 2 H2O in the cytosol. Acyl CoA dehydrogenase  2 methylbutnoyl CoA (EC 1.3.99.2), encoded by JB_bin_30_GM000376.
- Decanoyl CoA + Nicotinamide adenine dinucleotide <-> Trans-Dec-2-enoyl-CoA + H+ + Nicotinamide adenine dinucleotide - reduced in the cytosol. Acyl CoA dehydrogenase  decanoyl CoA (EC 1.3.99.3), encoded by JB_bin_30_GM000376.
- Dodecanoyl CoA n C120CoA + Nicotinamide adenine dinucleotide <-> H+ + Nicotinamide adenine dinucleotide - reduced + Trans Dodec 2 enoyl CoA in the cytosol. Acyl CoA dehydrogenase  dodecanoyl CoA, encoded by JB_bin_30_GM000376.
- (S)-3-Hydroxydodecanoyl-CoA <-> H2O + Trans Dodec 2 enoyl CoA in the cytosol. 3 hydroxyacyl CoA dehydratase  3 hydroxydodecanoyl CoA (EC 4.2.1.17, 4.2.1.74), no gene assigned.
- Nicotinamide adenine dinucleotide + Palmitoyl-CoA (n-C16:0CoA) <-> H+ + Trans-Hexadec-2-enoyl-CoA + Nicotinamide adenine dinucleotide - reduced in the cytosol. Acyl-CoA dehydrogenase (hexadecanoyl-CoA), encoded by JB_bin_30_GM000376.
- 3-Hydroxy-2-methylpropanoate + Nicotinamide adenine dinucleotide -> H+ + S Methylmalonate semialdehyde + Nicotinamide adenine dinucleotide - reduced in the cytosol. 3 hydroxyacyl CoA dehydrogenase, no gene assigned.
- Acetyl-CoA + 17 H+ + 6 Malonyl CoA + 12 Nicotinamide adenine dinucleotide phosphate - reduced -> 6 CO2 + 7 Coenzyme A + 5 H2O + 12 Nicotinamide adenine dinucleotide phosphate + Tetradecanoate (n-C14:0) in the cytosol. B-ketoacyl synthetase (n-C14:0) (EC 2.3.1.41), encoded by (JB_bin_30_GM000121 and JB_bin_30_GM001592) or (JB_bin_30_GM000121 and JB_bin_30_GM000160 and JB_bin_30_GM001592).

Subsystem: Lipids